46503.0 (lanl/friendlyNets), a genome-scale metabolic model of Parabacteroides merdae: subsystems with one or two reactions
The model file names no subsystems; reactions are grouped by the subsystem or pathway that their identifiers have in BiGG, VMH, KEGG or MetaCyc, so a group may be only a fragment of its pathway.

superpathway of (Kdo)2-lipid A biosynthesis
- D-Arabinose5-phosphate <=> D-Ribulose5-phosphate in the cytosol. D-arabinose-5-phosphate aldose-ketose-isomerase (EC 5.3.1.13), encoded by QUT50231.1.

Taurine and hypotaurine metabolism
- ATP + Acetate <=> Acetylphosphate + ADP in the cytosol. ATP:acetate phosphotransferase (EC 2.7.2.1, 2.7.2.15), encoded by QUT50427.1.
- Phosphate + Acetyl-CoA <=> CoA + Acetylphosphate in the cytosol. acetyl-CoA:phosphate acetyltransferase (EC 2.3.1.8), encoded by QUT50426.1.

2-deoxy-D-glucose 6-phosphate degradation
- 2-Deoxy-D-gluconate + NAD <=> 3-Dehydro-2-deoxy-D-gluconate + NADH + H+ in the cytosol. 2-deoxy-D-gluconate 3-dehydrogenase (EC 1.1.1.125), encoded by QUT50640.1.

spermine and spermidine degradation I
- Spermidine + Acetyl-CoA => N1-Acetylspermidine + CoA + H+ in the cytosol. Spermidine acetyltransferase (EC 2.3.1.57), encoded by QUT48561.1.

poly(ribitol phosphate) wall teichoic acid biosynthesis I (B. subtilis)
- UDP-N-acetyl-D-mannosamine + Undecaprenyl diphospho N-acetyl-glucosamine <=> N-Acetyl-beta-D-mannosaminyl-1,4-N-acetyl-D- glucosaminyldiphosphoundecaprenol + UDP in the cytosol. UDP-N-acetyl-D-mannosamine:N-acetyl-beta-D-glucosaminyldiphosphoundecaprenol beta-1,4-N-acetylmannosaminyltransferase (EC 2.4.1.187), encoded by QUT49153.1.

Phenylalanine metabolism
- 2-Oxoglutarate + L-Phenylalanine <=> L-Glutamate + Phenylpyruvate in the cytosol. L-Phenylalanine:2-oxoglutarate aminotransferase (EC 2.6.1.1, 2.6.1.5, 2.6.1.57), encoded by QUT47910.1 or QUT49685.1 or QUT48559.1 or QUT49069.1 or QUT47910.1 or QUT48254.1.
- Phenylpyruvate + O2 => 2-Hydroxyphenylacetate + CO2 in the cytosol. Phenylpyruvate:oxygen oxidoreductase (hydroxylating,decarboxylating) (EC 1.13.11.27), encoded by QUT50420.1.

Phosphonate and phosphinate metabolism
- Ciliatine + Pyruvate <=> L-Alanine + Phosphonoacetaldehyde in the cytosol. (2-Aminoethyl)phosphonate:pyruvate aminotransferase (EC 2.6.1.37), encoded by QUT49999.1.
- Phosphonoacetaldehyde + H2O => Acetaldehyde + Phosphate + H+ in the cytosol. 2-Phosphonoacetaldehyde phosphonohydrolase (EC 3.11.1.1), encoded by QUT50000.1.

L-lysine biosynthesis I
- L-Aspartate4-semialdehyde + Pyruvate => Dihydrodipicolinate + 2 H2O + H+ in the cytosol. L-Aspartate-4-semialdehyde hydro-lyase (adding pyruvate and cyclizing) (EC 4.2.1.52), encoded by QUT48037.1.

Carbon fixation in photosynthetic organisms
- Sedoheptulose 1,7-bisphosphate <=> D-Erythrose4-phosphate + Glycerone-phosphate in the cytosol. Sedoheptulose 1,7-bisphosphate D-glyceraldehyde-3-phosphate-lyase (EC 4.1.2.-, 4.1.2.13), encoded by QUT48959.1 or QUT48299.1 or QUT49140.1.
- D-fructose-6-phosphate + Glyceraldehyde3-phosphate <=> D-Xylulose5-phosphate + D-Erythrose4-phosphate in the cytosol. D-Fructose 6-phosphate:D-glyceraldehyde-3-phosphate glycolaldehyde transferase (EC 2.2.1.1), encoded by QUT48785.1.

1,3-propanediol biosynthesis (engineered)
- D-Glucose [extracellular space] + H+ [extracellular space] <=> D-Glucose [cytosol] + H+ [cytosol]. D-glucose transport in via proton symport, encoded by QUT50412.1.

Lipoic acid metabolism
- Lipoate + ATP => Lipoyl-AMP + PPi in the cytosol. ATP:lipoate adenylyltransferase (EC 2.7.7.63), encoded by QUT48079.1.
- (R)-Lipoic acid + ATP => PPi + Lipoyl-AMP in the cytosol. ATP:lipoate adenylyltransferase (EC 2.7.7.63), encoded by QUT48079.1.

superoxide radicals degradation
- O2 + H2O2 => 2 O2- + 2 H+ in the cytosol. Superoxide:superoxide oxidoreductase (EC 1.15.1.1), encoded by QUT48556.1.

Lysine degradation
- L-Lysine <=> L-beta-Lysine in the cytosol. L-Lysine 2,3-aminomutase (EC 5.4.3.2), encoded by QUT48721.1.
- 2-Oxo-6-aminocaproate => delta1-Piperideine-2-carboxylate + H2O + H+ in the cytosol. 6-Amino-2-oxohexanoate cyclation, no gene assigned.

Nitrogen metabolism
- H+ + H2CO3 <=> H2O + CO2 in the cytosol. carbonate hydro-lyase (carbon-dioxide-forming) (EC 4.2.1.1), encoded by QUT48605.1.
- Carbamate + 2 H+ => CO2 + NH3 in the cytosol. carbamate hydro-lyase (EC 3.5.1.110, 4.2.1.104), no gene assigned.

rubber biosynthesis
- Isopentenyldiphosphate + Farnesyldiphosphate => trans,trans,cis-Geranylgeranyl diphosphate + PPi + H+ in the cytosol. Farnesyl diphosphate:Isopentenyl diphosphate farnesyl cistransferase (EC 2.5.1.-), encoded by QUT49540.1.

Glutathione metabolism
- H2O + Cys-Gly <=> Glycine + L-Cysteine in the cytosol. L-cysteinylglycine dipeptidase (EC 3.4.11.1, 3.4.11.2, 3.4.11.23), encoded by QUT48257.1 or QUT49394.1 or QUT50696.1.

heterolactic fermentation
- 6-Phospho-D-gluconate + NAD => NADH + CO2 + D-Ribulose5-phosphate in the cytosol. rxn11040 (EC 1.1.1.343, 1.1.1.44), encoded by QUT48768.1.

ATP biosynthesis
- ADP [cytosol] + Phosphate [cytosol] + 4 H+ [extracellular space] <=> H2O [cytosol] + ATP [cytosol] + 3 H+ [cytosol]. F(1)-ATPase (EC 3.6.3.14, 7.1.2.2), encoded by QUT49762.1 or (QUT49765.1 and QUT49759.1 and QUT49767.1 and QUT49760.1 and QUT49766.1) or QUT49764.1.

Tyrosine metabolism
- Acetoacetate + H+ + Fumarate <=> Fumarylacetoacetate + H2O in the cytosol. 4-fumarylacetoacetate fumarylhydrolase (EC 3.7.1.2), encoded by QUT50447.1.

D-Alanine metabolism
- L-Alanine <=> D-Alanine in the cytosol. alanine racemase (EC 5.1.1.1), encoded by QUT50394.1.
- ATP + 2 D-Alanine => ADP + Phosphate + H+ + Ala-Ala in the cytosol. D-AlanineD-Alanine ligase (ADP-forming) (EC 6.3.2.4), encoded by QUT49792.1.

Butanoate metabolism
- ATP + CoA + Acetoacetate => Acetoacetyl-CoA + PPi + AMP + H+ in the cytosol. Acetoacetate:CoA ligase (AMP-forming) (EC 6.2.1.16), encoded by QUT48527.1 or QUT49422.1 or QUT49892.1 or QUT48112.1 or QUT49854.1.

superpathway of methylglyoxal degradation
- D-Lactate + Ubiquinone-8 => Pyruvate + Ubiquinol-8 in the cytosol. D-lactate dehydrogenase (EC 1.1.-.-, 1.1.2.4, 1.1.5.-), encoded by QUT48025.1.

acetoin degradation
- ACTN + NAD + CoA <=> NADH + Acetyl-CoA + H+ + Acetaldehyde in the cytosol. acetyl-CoA:acetoin O-acetyltransferase (EC 2.3.1.190), encoded by QUT48077.1 or QUT48077.1.

Sulfur metabolism
- 3-phosphoadenylylsulfate + trdrd => Adenosine 3-5-bisphosphate + H+ + Sulfite + trdox in the cytosol. adenosine 3',5'-bisphosphate,sulfite:oxidized-thioredoxin oxidoreductase (3'-phosphoadenosine-5'-phosphosulfate -forming) (EC 1.8.4.8), encoded by QUT49692.1 or QUT51338.1 or QUT47618.1 or QUT48558.1 or QUT48799.1.

enterobacterial common antigen biosynthesis
- UDP-N-acetylglucosamine + Undecaprenylphosphate <=> UMP + Undecaprenyl diphospho N-acetyl-glucosamine in the cytosol. UDP-N-acetyl-D-glucosamine:undecaprenyl-phosphate N-acetyl-D-glucosamine phosphotransferase (EC 2.7.8.33), encoded by QUT51447.1 or QUT49145.1 or QUT48000.1.

aerobic respiration I (cytochrome c)
- Succinate + Ubiquinone-8 <=> Fumarate + Ubiquinol-8 in the cytosol. fumarate reductase complex (i.e. FRD, involved in anaerobic respiration, repressed in aerobic respiration) (EC 1.3.5.1, 1.3.99.1), encoded by QUT50353.1 or QUT50355.1 or QUT50354.1.

Glycerolipid metabolism
- ATP + Glycerol => ADP + H+ + Glycerol-3-phosphate in the cytosol. ATP:glycerol 3-phosphotransferase (EC 2.7.1.30), encoded by QUT47777.1.
- ATP + Glycerone => ADP + H+ + Glycerone-phosphate in the cytosol. ATP:glycerone phosphotransferase (EC 2.7.1.29), encoded by QUT47981.1 or QUT47982.1.

Benzoate degradation
- 4-Carboxymuconolactone + H+ => 3-oxoadipate-enol-lactone + CO2 in the cytosol. 4-Carboxymuconolactone carboxy-lyase (EC 4.1.1.44), encoded by QUT48411.1 or QUT48410.1.

beta-Alanine metabolism
- L-Aspartate + H+ => beta-Alanine + CO2 in the cytosol. L-aspartate 1-carboxy-lyase (beta-alanine-forming) (EC 4.1.1.11, 4.1.1.15), encoded by QUT47609.1.
- ATP + beta-Alanine + Pantoate => PPi + AMP + 2 H+ + PAN in the cytosol. (R)-Pantoate:beta-alanine ligase (AMP-forming) (EC 6.3.2.1), encoded by QUT47608.1.

long-chain fatty acid activation
- ATP + CoA + ocdca => PPi + AMP + H+ + strcoa in the cytosol. acyl-coenzyme A ligase (EC 6.2.1.3), encoded by QUT48527.1 or QUT49422.1 or QUT49892.1 or QUT48112.1 or QUT49854.1.
- ATP + CoA + Myristic acid => PPi + AMP + H+ + Myristoyl-CoA in the cytosol. acyl-coenzyme A ligase (EC 6.2.1.3), encoded by QUT48527.1 or QUT49422.1 or QUT49892.1 or QUT48112.1 or QUT49854.1.

Caprolactam degradation
- 2-Oxepanone + H2O <=> 6-Hydroxyhexanoate + H+ in the cytosol. epsilon-Caprolactone lactonohydrolase (EC 3.1.1.-, 3.1.1.17), encoded by QUT50253.1.

trehalose biosynthesis I
- UDP-glucose + D-glucose-6-phosphate <=> UDP + Trehalose 6-phosphate in the cytosol. UDPglucose:D-glucose-6-phosphate 1-alpha-D-glucosyltransferase (EC 2.4.1.15), encoded by QUT48440.1.

Aminobenzoate degradation
- 4-Nitrophenyl phosphate + H2O => PNP + Phosphate in the cytosol. 4-Nitrophenyl phosphate phosphohydrolase (EC 3.1.3.1, 3.1.3.2, 3.1.3.41), encoded by QUT50290.1 or QUT47963.1 or QUT51389.1.

9-decynoate biosynthesis
- ATP + Decanoate + ACP => PPi + AMP + H+ + Decanoyl-ACP in the cytosol. acyl-[acyl-carrier-protein] synthetase  (n-C10:0) (EC 6.2.1.20), encoded by QUT49993.1.

sedoheptulose bisphosphate bypass
- ATP + Sedoheptulose7-phosphate => ADP + H+ + Sedoheptulose 1,7-bisphosphate in the cytosol. ATP:Sedoheptulose 7-phosphate 1-phosphotransferase (EC 2.7.1.11), encoded by QUT49996.1 or QUT49507.1 or QUT48295.1.

superpathway of purine nucleotides de novo biosynthesis II
- ATP + Formate + GAR => ADP + Phosphate + H+ + N-Formyl-GAR in the cytosol. glycinamide ribonucleotide transformylase (EC 2.1.2.-), encoded by QUT49482.1.

pentose phosphate pathway (oxidative branch) I
- NADP + D-glucose-6-phosphate <=> NADPH + H+ + 6-phospho-D-glucono-1-5-lactone in the cytosol. D-glucose-6-phosphate:NADP+ 1-oxidoreductase (EC 1.1.1.363, 1.1.1.49), encoded by QUT48767.1.

Sphingolipid metabolism
- L-Serine + H+ + Palmitoyl-CoA => 3-Dehydrosphinganine + CoA + CO2 in the cytosol. Palmitoyl-CoA:L-serine C-palmitoyltransferase (decarboxylating) (EC 2.3.1.50), encoded by QUT49118.1.

thiamine diphosphate biosynthesis I (E. coli)
- (2R,5Z)-4-methyl-5-[2-(phosphonatooxy)ethylidene]-2,5-dihydro-1,3-thiazole-2-carboxylate + 2 H+ + 4-Amino-2-methyl-5-diphosphomethylpyrimidine => CO2 + PPi + Thiamine phosphate in the cytosol. thiamin phosphate synthase (EC 2.5.1.3), encoded by QUT48404.1 or QUT48405.1.

biotin biosynthesis II
- L-Lysine + 8-Amino-7-oxononanoate <=> Allysine + 7-8-Diaminononanoate in the cytosol. L-lysine:8-amino-7-oxononanoate aminotransferase (EC 2.6.1.105), encoded by QUT49292.1.

pyruvate fermentation to acetate and lactate I
- NAD + CoA + Pyruvate => NADH + CO2 + Acetyl-CoA in the cytosol. pyruvate:NAD+ 2-oxidoreductase (CoA-acetylating) (EC 1.2.1.-, 1.2.1.M10, 1.2.4.1), encoded by QUT50089.1.

S-methyl-5'-thioadenosine degradation III
- 5-Methylthioadenosine + H2O + H+ => 5'-Deoxy-5'-methylthioinosine + NH3 in the cytosol. S-methyl-5'-thioadenosine amidohydrolase (EC 3.5.4.31), encoded by QUT48907.1 or QUT48907.1.

methylerythritol phosphate pathway I
- Oxidized-flavodoxins + H2O + 1-Hydroxy-2-methyl-2-butenyl 4-diphosphate <=> Reduced-flavodoxins + 2 H+ + 2-C-methyl-D-erythritol2-4-cyclodiphosphate in the cytosol. rxn43581_c0 (EC 1.17.7.3), encoded by QUT50243.1.

UDP-N-acetyl-beta-L-fucosamine biosynthesis
- UDP-2-acetamido-2,6-dideoxy-beta-L-talose <=> UDP-2-acetamido-2,6-dideoxy-L-galactose(2-) in the cytosol. UDP-2-acetamido-2,6-dideoxy-beta-L-talose 2-epimerase (EC 5.1.3.28), encoded by QUT48005.1.

superpathway of fucose and rhamnose degradation
- 6-deoxy-alpha-L-galactopyranose <=> 6-deoxy-beta-L-galactopyranose in the cytosol. RXN0-5298 (EC 5.1.3.-, 5.1.3.29), encoded by QUT48755.1.

lipoate biosynthesis and incorporation III (Bacillus)
- Gcv-H + Octanoyl-ACP <=> N(6)-octanoyl-L-lysine residue + H+ + ACP in the cytosol. octanoyl:GcvH transferase (EC 2.3.1.181), encoded by QUT47725.1.

glycogen degradation I
- Phosphate + Maltotetraose => Glucose-1-phosphate + Amylotriose in the cytosol. maltodextrin phosphorylase (EC 2.4.1.1), encoded by QUT48293.1 or QUT51232.1.

Tryptophan metabolism
- 2-Amino-3-carboxymuconate semialdehyde => H2O + Quinolinate in the cytosol. rxn02989, no gene assigned.

L-lysine degradation VII
- H2O2 + 2-Oxo-6-aminocaproate => 5-Aminopentanoate + H2O + CO2 in the cytosol. RXN-8243, no gene assigned.

Lipid A-core biosynthesis (E. coli K-12)
- kdo2-lipid a + ADP-L-glycero-D-manno-heptose + 3 H+ => heptosyl-kdo2-lipidA + ADP in the cytosol. heptosyltransferase I (LPS core synthesis) (EC 2.4.-.-), no gene assigned.
- ADP-L-glycero-D-manno-heptose + heptosyl-kdo2-lipidA => ADP + heptosyl-heptosyl-kdo2-lipidA in the cytosol. heptosyltransferase II (LPS core synthesis) (EC 2.-.-.-), no gene assigned.

pyridoxal 5'-phosphate biosynthesis II
- L-Glutamine + ribose-5-phosphate + Glyceraldehyde3-phosphate => 3 H2O + Phosphate + Pyridoxal phosphate + L-Glutamate + H+ in the cytosol. pyridoxal 5'-phosphate synthase (glutamine hydrolyzing) (EC 4.3.3.6), no gene assigned.

L-histidine degradation II
- H2O + N-Formimino-L-glutamate => N-formyl-L-glutamate + NH3 in the cytosol. N-formimidoyl-L-glutamate iminohydrolase (EC 3.5.3.13), no gene assigned.
- H2O + N-formyl-L-glutamate => L-Glutamate + Formate in the cytosol. beta-citryl-L-glutamate hydrolase (EC 3.5.1.68), no gene assigned.

L-histidine degradation V
- Pyruvate + L-Histidine => L-Alanine in the cytosol. rxn45106_c0 (EC 2.6.1.58), no gene assigned.

mixed acid fermentation
- Phosphate + Oxaloacetate => Phosphoenolpyruvate + H2CO3 in the cytosol. phosphate:oxaloacetate carboxy-lyase (phosphorylating) (EC 4.1.1.31), no gene assigned.